219334.4 (emmamglass/ProbioticsAndWomensHealth): Alanine, aspartate and glutamate metabolism
Organism: Lacticaseibacillus casei DSM 20011 = JCM 1134 = ATCC 393
17 reactions and 21 genes.
The model file names no subsystems; reactions are grouped by the subsystem or pathway that their identifiers have in BiGG, VMH, KEGG or MetaCyc, so a group may be only a fragment of its pathway.
Gene identifiers with a prefix, such as lrl:LC705_02277, appear to be sequence matches in KEGG and can belong to other species.

1. Succinate-Semialdehyde Dehydrogenase (Nad(P)+), EC 1.2.1.16, 1.2.1.79
   4-Oxobutanoate + H2O + NADP <-> NADPH + Succinate + 2 H+  (cytosol)
   Genes: lrl:LC705_02277

2. Succinate-semialdehyde dehydrogenase, EC 1.2.1.16, 1.2.1.24
   H2O + NAD + 4-Oxobutanoate <-> NADH + Succinate + 2 H+  (cytosol)
   Genes: lrl:LC705_02277

3. L-Alanine:NAD+ oxidoreductase (deaminating), EC 1.4.1.1
   H2O + NAD + L-Alanine <-> NADH + NH3 + Pyruvate + H+  (cytosol)
   Genes: lcl:LOCK919_2353

4. 2-Oxoglutaramate amidohydrolase, EC 3.5.1.-, 3.5.1.111, 3.5.1.3
   2-Oxoglutaramate + H2O <-> NH3 + 2-Oxoglutarate  (cytosol)
   Genes: lro:LOCK900_2895

5. Glutamate Dehydrogenase 2, EC 1.4.1.3, 1.4.1.4
   H2O + NADP + L-Glutamate <-> NADPH + NH3 + 2-Oxoglutarate + H+  (cytosol)
   Genes: lcz:LCAZH_0556

6. (S)-1-Pyrroline-5-Carboxylate:Nad+ Oxidoreductase, EC 1.5.1.12
   1-Pyrroline-5-carboxylate + 2 H2O + NAD <-> NADH + L-Glutamate + H+  (cytosol)

7. Glutamate-Ammonia Ligase, EC 6.3.1.2
   ATP + NH3 + L-Glutamate -> ADP + Phosphate + L-Glutamine + H+  (cytosol)
   Genes: lca:LSEI_0439 or lrh:LGG_01696 or lra:LRHK_543

8. GLUN, EC 3.5.1.2, 3.5.1.38, 6.3.5.4
   H2O + L-Glutamine -> NH3 + L-Glutamate  (cytosol)
   Genes: lrh:LGG_01457 or bpb:bpr_I2540 or haxi:HAALTHF_04080n or lrl:LC705_01473

9. Glucosamine--Fructose-6-Phosphate Aminotransferase (Isomerizing), EC 2.6.1.16
   L-Glutamine + D-fructose-6-phosphate <-> L-Glutamate + D-Glucosamine phosphate  (cytosol)
   Genes: pbj:VN24_15070 or lrh:LGG_00983

10. AS, EC 6.3.5.4
   H2O + ATP + L-Aspartate + L-Glutamine -> PPi + AMP + L-Glutamate + 2 H+ + L-Asparagine  (cytosol)
   Genes: lrl:LC705_02174

11. L-Asparagine:2-oxo-acid aminotransferase, EC 2.6.1.14
   L-Asparagine + 2-Oxo acid <-> 2-Oxosuccinamate + L-Amino acid  (cytosol)
   Genes: lmal:LM596_05070

12. 2-Oxosuccinamate amidohydrolase, EC 3.5.1.-, 3.5.1.3
   H2O + 2-Oxosuccinamate <-> NH3 + Oxaloacetate  (cytosol)
   Genes: lro:LOCK900_2895

13. ASNN, EC 3.5.1.1, 3.5.1.38
   H2O + L-Asparagine -> NH3 + L-Aspartate  (cytosol)
   Genes: lrl:LC705_02243 or lec:LGMK_02530

14. Aspartate Racemase, EC 5.1.1.13
   L-Aspartate <-> D-Aspartate  (cytosol)
   Genes: lrh:LGG_00258

15. ARGSS, EC 6.3.4.5
   ATP + L-Aspartate + Citrulline -> L-Argininosuccinate + PPi + AMP + 2 H+  (cytosol)
   Genes: lrl:LC705_02805

16. 2-(Nomega-L-arginino)succinate arginine-lyase (fumarate-forming), EC 4.3.2.1
   L-Argininosuccinate <-> L-Arginine + Fumarate  (cytosol)
   Genes: lrl:LC705_02806

17. L-Aspartate ammonia-lyase, EC 3.5.1.38, 4.3.1.1
   L-Aspartate <-> NH3 + Fumarate  (cytosol)
   Genes: lrl:LC705_02857

Genes: lrl:LC705_02277, lcl:LOCK919_2353, lrh:LGG_01457, bpb:bpr_I2540, haxi:HAALTHF_04080n, lrl:LC705_01473, lmal:LM596_05070, lca:LSEI_0439, lrh:LGG_01696, lra:LRHK_543, pbj:VN24_15070, lrh:LGG_00983, lrh:LGG_00258, lrl:LC705_02805, lrl:LC705_02857, lro:LOCK900_2895, lcz:LCAZH_0556, lrl:LC705_02243, lec:LGMK_02530, lrl:LC705_02806, lrl:LC705_02174